Transport in Lacticaseibacillus casei (part 1 of 2)
Subsystem of Lactobacillus casei strain LC5 (Tjmoutinho/Lactobacillus), a genome-scale metabolic model of Lacticaseibacillus casei. It holds 112 reactions and 128 genes.
The model file names no subsystems; reactions are grouped by the subsystem or pathway that their identifiers have in BiGG, VMH, KEGG or MetaCyc, so a group may be only a fragment of its pathway.

- 2 H+ [cytosol] + H2 [cytosol] + Ubiquinone-8 [cytosol] -> 2 H+ [extracellular] + Ubiquinol-8 [cytosol]. hydrogenase (ubiquinone-8: 2 protons) (EC 1.18.99.1), encoded by 1582__SBML_DOTcSBML_DOT__peg_._13 or 1582__SBML_DOTcSBML_DOT__peg_._14 or 1582__SBML_DOTcSBML_DOT__peg_._2174.
- H2O [cytosol] + ATP [cytosol] + L-methionine R-oxide [extracellular] -> ADP [cytosol] + Phosphate [cytosol] + H+ [cytosol] + L-methionine R-oxide [cytosol]. L-methionine R-oxide transport via ABC system, encoded by (1582__SBML_DOTcSBML_DOT__peg_._1207 or 1582__SBML_DOTcSBML_DOT__peg_._1208 or 1582__SBML_DOTcSBML_DOT__peg_._3047 or 1582__SBML_DOTcSBML_DOT__peg_._470) and 1582__SBML_DOTcSBML_DOT__peg_._1210.
- H2O [cytosol] + ATP [cytosol] + Pb [cytosol] -> ADP [cytosol] + Phosphate [cytosol] + H+ [cytosol] + Pb [extracellular]. Lead (Pb+2) ABC transporter, encoded by 1582__SBML_DOTcSBML_DOT__peg_._130 or 1582__SBML_DOTcSBML_DOT__peg_._1767 or 1582__SBML_DOTcSBML_DOT__peg_._80.
- Glycine [extracellular] + H+ [extracellular] <-> Glycine [cytosol] + H+ [cytosol]. glycine transport in/out via proton symport (EC 2.A.3.1.-), encoded by 1582__SBML_DOTcSBML_DOT__peg_._998.
- H2O [cytosol] + ATP [cytosol] + L-alanylglycine [extracellular] -> ADP [cytosol] + Phosphate [cytosol] + H+ [cytosol] + L-alanylglycine [cytosol]. oligopeptide-transporting ATPase (EC 3.6.3.23, 3.A.1.5.-), encoded by (1582__SBML_DOTcSBML_DOT__peg_._1620 or 1582__SBML_DOTcSBML_DOT__peg_._1895 or 1582__SBML_DOTcSBML_DOT__peg_._195 or 1582__SBML_DOTcSBML_DOT__peg_._2025) or (1582__SBML_DOTcSBML_DOT__peg_._1618 or 1582__SBML_DOTcSBML_DOT__peg_._1898 or 1582__SBML_DOTcSBML_DOT__peg_._2027) or (1582__SBML_DOTcSBML_DOT__peg_._1621 or 1582__SBML_DOTcSBML_DOT__peg_._1896 or 1582__SBML_DOTcSBML_DOT__peg_._2026) or (1582__SBML_DOTcSBML_DOT__peg_._1236 or 1582__SBML_DOTcSBML_DOT__peg_._1617 or 1582__SBML_DOTcSBML_DOT__peg_._182 or 1582__SBML_DOTcSBML_DOT__peg_._2029 or 1582__SBML_DOTcSBML_DOT__peg_._2938 or 1582__SBML_DOTcSBML_DOT__peg_._331).
- H2O [cytosol] + ATP [cytosol] + ala-L-Thr-L [extracellular] -> ADP [cytosol] + Phosphate [cytosol] + H+ [cytosol] + ala-L-Thr-L [cytosol]. Dipeptide transport via ABC system (ala-thr) (EC 3.A.1.5.-), encoded by (1582__SBML_DOTcSBML_DOT__peg_._1620 or 1582__SBML_DOTcSBML_DOT__peg_._1895 or 1582__SBML_DOTcSBML_DOT__peg_._195 or 1582__SBML_DOTcSBML_DOT__peg_._2025) or (1582__SBML_DOTcSBML_DOT__peg_._1618 or 1582__SBML_DOTcSBML_DOT__peg_._1898 or 1582__SBML_DOTcSBML_DOT__peg_._2027) or (1582__SBML_DOTcSBML_DOT__peg_._1621 or 1582__SBML_DOTcSBML_DOT__peg_._1896 or 1582__SBML_DOTcSBML_DOT__peg_._2026) or (1582__SBML_DOTcSBML_DOT__peg_._1236 or 1582__SBML_DOTcSBML_DOT__peg_._1617 or 1582__SBML_DOTcSBML_DOT__peg_._182 or 1582__SBML_DOTcSBML_DOT__peg_._2029 or 1582__SBML_DOTcSBML_DOT__peg_._2938 or 1582__SBML_DOTcSBML_DOT__peg_._331).
- H2O [cytosol] + ATP [cytosol] + ala-L-glu-L [extracellular] -> ADP [cytosol] + Phosphate [cytosol] + H+ [cytosol] + ala-L-glu-L [cytosol]. Dipeptide transport via ABC system (ala-glu) (EC 3.A.1.5.-), encoded by (1582__SBML_DOTcSBML_DOT__peg_._1620 or 1582__SBML_DOTcSBML_DOT__peg_._1895 or 1582__SBML_DOTcSBML_DOT__peg_._195 or 1582__SBML_DOTcSBML_DOT__peg_._2025) or (1582__SBML_DOTcSBML_DOT__peg_._1618 or 1582__SBML_DOTcSBML_DOT__peg_._1898 or 1582__SBML_DOTcSBML_DOT__peg_._2027) or (1582__SBML_DOTcSBML_DOT__peg_._1621 or 1582__SBML_DOTcSBML_DOT__peg_._1896 or 1582__SBML_DOTcSBML_DOT__peg_._2026) or (1582__SBML_DOTcSBML_DOT__peg_._1236 or 1582__SBML_DOTcSBML_DOT__peg_._1617 or 1582__SBML_DOTcSBML_DOT__peg_._182 or 1582__SBML_DOTcSBML_DOT__peg_._2029 or 1582__SBML_DOTcSBML_DOT__peg_._2938 or 1582__SBML_DOTcSBML_DOT__peg_._331).
- Phosphoenolpyruvate [cytosol] + Salicin [extracellular] <-> Pyruvate [cytosol] + Salicin-6P [cytosol]. salicin transport via PEP:Pyr PTS, encoded by (1582__SBML_DOTcSBML_DOT__peg_._2166 or 1582__SBML_DOTcSBML_DOT__peg_._2846 or 1582__SBML_DOTcSBML_DOT__peg_._410) and (1582__SBML_DOTcSBML_DOT__peg_._2166 or 1582__SBML_DOTcSBML_DOT__peg_._2846 or 1582__SBML_DOTcSBML_DOT__peg_._410) and (1582__SBML_DOTcSBML_DOT__peg_._2166 or 1582__SBML_DOTcSBML_DOT__peg_._2846 or 1582__SBML_DOTcSBML_DOT__peg_._410) and 1582__SBML_DOTcSBML_DOT__peg_._1782.
- Phosphoenolpyruvate [cytosol] + GLUM [extracellular] <-> Pyruvate [cytosol] + D-Glucosamine phosphate [cytosol]. D-glucosamine transport via PEP:Pyr PTS, encoded by 1582__SBML_DOTcSBML_DOT__peg_._1782.
- Phosphoenolpyruvate [cytosol] + D-Fructose [extracellular] <-> Pyruvate [cytosol] + D-fructose-1-phosphate [cytosol]. D-fructose transport via PEP:Pyr PTS, encoded by (1582__SBML_DOTcSBML_DOT__peg_._1369 or 1582__SBML_DOTcSBML_DOT__peg_._392) and (1582__SBML_DOTcSBML_DOT__peg_._1369 or 1582__SBML_DOTcSBML_DOT__peg_._392) and 1582__SBML_DOTcSBML_DOT__peg_._1369 and 1582__SBML_DOTcSBML_DOT__peg_._1782.
- Phosphoenolpyruvate [cytosol] + D-Mannitol [extracellular] <-> Pyruvate [cytosol] + D-mannitol-1-phosphate [cytosol]. mannitol transport via PEP:Pyr PTS, encoded by 1582__SBML_DOTcSBML_DOT__peg_._1782 and 1582__SBML_DOTcSBML_DOT__peg_._3032 and 1582__SBML_DOTcSBML_DOT__peg_._3034 and 1582__SBML_DOTcSBML_DOT__peg_._3034.
- Phosphoenolpyruvate [cytosol] + Maltose [extracellular] <-> Pyruvate [cytosol] + maltose-6-phosphate [cytosol]. maltose transport via PEP:Pyr PTS, encoded by 1582__SBML_DOTcSBML_DOT__peg_._1782 and 1582__SBML_DOTcSBML_DOT__peg_._2801 and 1582__SBML_DOTcSBML_DOT__peg_._2801.
- Phosphoenolpyruvate [cytosol] + Sucrose [extracellular] <-> Pyruvate [cytosol] + 6-Phosphosucrose [cytosol]. sucrose transport via PEP:Pyr PTS, encoded by (1582__SBML_DOTcSBML_DOT__peg_._2075 or 1582__SBML_DOTcSBML_DOT__peg_._2076 or 1582__SBML_DOTcSBML_DOT__peg_._334) and (1582__SBML_DOTcSBML_DOT__peg_._2075 or 1582__SBML_DOTcSBML_DOT__peg_._2076 or 1582__SBML_DOTcSBML_DOT__peg_._334) and 1582__SBML_DOTcSBML_DOT__peg_._1782.
- Phosphoenolpyruvate [cytosol] + Dulcose [extracellular] <-> Pyruvate [cytosol] + Galactitol 1-phosphate [cytosol]. Galactitol transport via PEP:Pyr PTS, encoded by (1582__SBML_DOTcSBML_DOT__peg_._2723 or 1582__SBML_DOTcSBML_DOT__peg_._2791) and (1582__SBML_DOTcSBML_DOT__peg_._2724 or 1582__SBML_DOTcSBML_DOT__peg_._2793) and (1582__SBML_DOTcSBML_DOT__peg_._2738 or 1582__SBML_DOTcSBML_DOT__peg_._2792 or 1582__SBML_DOTcSBML_DOT__peg_._2851) and 1582__SBML_DOTcSBML_DOT__peg_._1782.
- Phosphoenolpyruvate [cytosol] + N-Acetyl-D-glucosamine [extracellular] <-> Pyruvate [cytosol] + N-Acetyl-D-glucosamine 6-phosphate [cytosol]. N-Acetyl-D-glucosamine transport via PEP:Pyr PTS, encoded by 1582__SBML_DOTcSBML_DOT__peg_._1782.
- Phosphoenolpyruvate [cytosol] + Ursin [extracellular] <-> Pyruvate [cytosol] + Arbutin-6P [cytosol]. arbutin transport via PEP:Pyr PTS, encoded by (1582__SBML_DOTcSBML_DOT__peg_._2166 or 1582__SBML_DOTcSBML_DOT__peg_._2846 or 1582__SBML_DOTcSBML_DOT__peg_._410) and (1582__SBML_DOTcSBML_DOT__peg_._2166 or 1582__SBML_DOTcSBML_DOT__peg_._2846 or 1582__SBML_DOTcSBML_DOT__peg_._410) and (1582__SBML_DOTcSBML_DOT__peg_._2166 or 1582__SBML_DOTcSBML_DOT__peg_._2846 or 1582__SBML_DOTcSBML_DOT__peg_._410) and 1582__SBML_DOTcSBML_DOT__peg_._1782.
- Phosphoenolpyruvate [cytosol] + LACT [extracellular] <-> Pyruvate [cytosol] + Lactose-6-phosphate [cytosol]. Lactose transport via PEP:Pyr PTS, encoded by (1582__SBML_DOTcSBML_DOT__peg_._293 or 1582__SBML_DOTcSBML_DOT__peg_._595) or (1582__SBML_DOTcSBML_DOT__peg_._295 or 1582__SBML_DOTcSBML_DOT__peg_._597) or (1582__SBML_DOTcSBML_DOT__peg_._293 or 1582__SBML_DOTcSBML_DOT__peg_._595).
- Phosphoenolpyruvate [cytosol] + Sorbitol [extracellular] <-> Pyruvate [cytosol] + Sorbitol 6-phosphate [cytosol]. D-sorbitol transport via PEP:Pyr PTS, encoded by 1582__SBML_DOTcSBML_DOT__peg_._1782 and 1582__SBML_DOTcSBML_DOT__peg_._2825 and 1582__SBML_DOTcSBML_DOT__peg_._2827.
- Phosphoenolpyruvate [cytosol] + D-Mannose [extracellular] <-> Pyruvate [cytosol] + D-mannose-6-phosphate [cytosol]. D-mannose transport via PEP:Pyr PTS, encoded by (1582__SBML_DOTcSBML_DOT__peg_._2858 or 1582__SBML_DOTcSBML_DOT__peg_._2972) or ((1582__SBML_DOTcSBML_DOT__peg_._2859 or 1582__SBML_DOTcSBML_DOT__peg_._2973) and (1582__SBML_DOTcSBML_DOT__peg_._2974 or 1582__SBML_DOTcSBML_DOT__peg_._450) and 1582__SBML_DOTcSBML_DOT__peg_._1782 and 1582__SBML_DOTcSBML_DOT__peg_._2974).
- D-Glucose [extracellular] + Phosphoenolpyruvate [cytosol] <-> Pyruvate [cytosol] + D-glucose-6-phosphate [cytosol]. D-glucose transport via PEP:Pyr PTS, encoded by 1582__SBML_DOTcSBML_DOT__peg_._1782 or (1582__SBML_DOTcSBML_DOT__peg_._2801 and 1582__SBML_DOTcSBML_DOT__peg_._2801).
- Phosphoenolpyruvate [cytosol] + TRHL [extracellular] <-> Pyruvate [cytosol] + Trehalose 6-phosphate [cytosol]. trehalose transport via PEP:Pyr PTS, encoded by 1582__SBML_DOTcSBML_DOT__peg_._1782 and 1582__SBML_DOTcSBML_DOT__peg_._550 and 1582__SBML_DOTcSBML_DOT__peg_._550.
- Phosphoenolpyruvate [cytosol] + CELB [extracellular] <-> Pyruvate [cytosol] + cellobiose 6-phoshate [cytosol]. cellobiose transport via PEP:Pyr PTS, encoded by ((1582__SBML_DOTcSBML_DOT__peg_._2038 or 1582__SBML_DOTcSBML_DOT__peg_._2728 or 1582__SBML_DOTcSBML_DOT__peg_._2963 or 1582__SBML_DOTcSBML_DOT__peg_._413 or 1582__SBML_DOTcSBML_DOT__peg_._587) and (1582__SBML_DOTcSBML_DOT__peg_._2042 or 1582__SBML_DOTcSBML_DOT__peg_._2734 or 1582__SBML_DOTcSBML_DOT__peg_._2960 or 1582__SBML_DOTcSBML_DOT__peg_._415 or 1582__SBML_DOTcSBML_DOT__peg_._589)) or (1582__SBML_DOTcSBML_DOT__peg_._2215 or 1582__SBML_DOTcSBML_DOT__peg_._2729 or 1582__SBML_DOTcSBML_DOT__peg_._2962 or 1582__SBML_DOTcSBML_DOT__peg_._412 or 1582__SBML_DOTcSBML_DOT__peg_._585).
- H2O [cytosol] + ATP [cytosol] + Cd2+ [cytosol] -> ADP [cytosol] + Phosphate [cytosol] + H+ [cytosol] + Cd2+ [extracellular]. Cadmium-translocating P-type ATPase (EC 3.6.3.3, 3.6.3.46, 3.A.3.-.-), encoded by 1582__SBML_DOTcSBML_DOT__peg_._130 or 1582__SBML_DOTcSBML_DOT__peg_._1767 or 1582__SBML_DOTcSBML_DOT__peg_._80.
- H2O [cytosol] + ATP [cytosol] + Glycerol-3-phosphate [extracellular] -> ADP [cytosol] + Phosphate [cytosol] + H+ [cytosol] + Glycerol-3-phosphate [cytosol]. ATP phosphohydrolase (glycerol-3-phosphate-importing) (EC 3.6.3.20, 7.6.2.j), encoded by 1582__SBML_DOTcSBML_DOT__peg_._2900 or 1582__SBML_DOTcSBML_DOT__peg_._2898 or 1582__SBML_DOTcSBML_DOT__peg_._2899.
- H2O [cytosol] -> H2O [extracellular]. H2Ot5, no gene assigned.
- H2O [cytosol] + ATP [cytosol] + Cys-Gly [extracellular] -> ADP [cytosol] + Phosphate [cytosol] + H+ [cytosol] + Cys-Gly [cytosol]. oligopeptide-transporting ATPase (EC 3.6.3.23, 3.A.1.5.-), encoded by (1582__SBML_DOTcSBML_DOT__peg_._1620 or 1582__SBML_DOTcSBML_DOT__peg_._1895 or 1582__SBML_DOTcSBML_DOT__peg_._195 or 1582__SBML_DOTcSBML_DOT__peg_._2025) or (1582__SBML_DOTcSBML_DOT__peg_._1618 or 1582__SBML_DOTcSBML_DOT__peg_._1898 or 1582__SBML_DOTcSBML_DOT__peg_._2027) or (1582__SBML_DOTcSBML_DOT__peg_._1621 or 1582__SBML_DOTcSBML_DOT__peg_._1896 or 1582__SBML_DOTcSBML_DOT__peg_._2026) or (1582__SBML_DOTcSBML_DOT__peg_._1236 or 1582__SBML_DOTcSBML_DOT__peg_._1617 or 1582__SBML_DOTcSBML_DOT__peg_._182 or 1582__SBML_DOTcSBML_DOT__peg_._2029 or 1582__SBML_DOTcSBML_DOT__peg_._2938 or 1582__SBML_DOTcSBML_DOT__peg_._331).
- H+ [extracellular] + GLCN [extracellular] <-> H+ [cytosol] + GLCN [cytosol]. D-gluconate transport via proton symport, reversible, encoded by 1582__SBML_DOTcSBML_DOT__peg_._255.
- NH3 [extracellular] <-> NH3 [cytosol]. Ammonia transport via diffusion, encoded by 1582__SBML_DOTcSBML_DOT__peg_._577.
- H2O [cytosol] + ATP [cytosol] + hexanesulfonate [extracellular] -> ADP [cytosol] + Phosphate [cytosol] + H+ [cytosol] + hexanesulfonate [cytosol]. hexanesulfonate transport via ABC system, encoded by 1582__SBML_DOTcSBML_DOT__peg_._2454.
- H2O [cytosol] + ATP [cytosol] + Fe2+ [extracellular] -> ADP [cytosol] + Phosphate [cytosol] + H+ [cytosol] + Fe2+ [cytosol]. iron (II) transport via ABC system, encoded by 1582__SBML_DOTcSBML_DOT__peg_._1840.
- H2O [cytosol] + ATP [cytosol] + Gly-Met [extracellular] -> ADP [cytosol] + Phosphate [cytosol] + H+ [cytosol] + Gly-Met [cytosol]. oligopeptide-transporting ATPase (EC 3.6.3.23, 3.A.1.5.-), encoded by (1582__SBML_DOTcSBML_DOT__peg_._1620 or 1582__SBML_DOTcSBML_DOT__peg_._1895 or 1582__SBML_DOTcSBML_DOT__peg_._195 or 1582__SBML_DOTcSBML_DOT__peg_._2025) or (1582__SBML_DOTcSBML_DOT__peg_._1618 or 1582__SBML_DOTcSBML_DOT__peg_._1898 or 1582__SBML_DOTcSBML_DOT__peg_._2027) or (1582__SBML_DOTcSBML_DOT__peg_._1621 or 1582__SBML_DOTcSBML_DOT__peg_._1896 or 1582__SBML_DOTcSBML_DOT__peg_._2026) or (1582__SBML_DOTcSBML_DOT__peg_._1236 or 1582__SBML_DOTcSBML_DOT__peg_._1617 or 1582__SBML_DOTcSBML_DOT__peg_._182 or 1582__SBML_DOTcSBML_DOT__peg_._2029 or 1582__SBML_DOTcSBML_DOT__peg_._2938 or 1582__SBML_DOTcSBML_DOT__peg_._331).
- H2O [cytosol] + ATP [cytosol] + Phosphate [extracellular] <-> ADP [cytosol] + 2 Phosphate [cytosol] + H+ [cytosol]. phosphate-transporting ATPase (EC 3.6.3.27, 3.A.1.7.-, 7.3.2.1), encoded by (1582__SBML_DOTcSBML_DOT__peg_._1307 or 1582__SBML_DOTcSBML_DOT__peg_._912) and (1582__SBML_DOTcSBML_DOT__peg_._915 or 1582__SBML_DOTcSBML_DOT__peg_._916) and 1582__SBML_DOTcSBML_DOT__peg_._913 and 1582__SBML_DOTcSBML_DOT__peg_._914.
- H2O [cytosol] + ATP [cytosol] + L-Methionine [extracellular] -> ADP [cytosol] + Phosphate [cytosol] + L-Methionine [cytosol] + H+ [cytosol]. nonpolar-amino-acid-transporting ATPase (EC 3.6.3.22), encoded by (1582__SBML_DOTcSBML_DOT__peg_._1207 or 1582__SBML_DOTcSBML_DOT__peg_._1208 or 1582__SBML_DOTcSBML_DOT__peg_._3047 or 1582__SBML_DOTcSBML_DOT__peg_._470) and 1582__SBML_DOTcSBML_DOT__peg_._1210.
- 0.5 O2 [cytosol] + 2.5 H+ [cytosol] + Ubiquinol-8 [cytosol] -> H2O [cytosol] + 2.5 H+ [extracellular] + Ubiquinone-8 [cytosol]. cytochrome oxidase bo3 (ubiquinol-8: 2.5 protons), encoded by (1582__SBML_DOTcSBML_DOT__peg_._13 or 1582__SBML_DOTcSBML_DOT__peg_._14 or 1582__SBML_DOTcSBML_DOT__peg_._2173) and (1582__SBML_DOTcSBML_DOT__peg_._13 or 1582__SBML_DOTcSBML_DOT__peg_._14 or 1582__SBML_DOTcSBML_DOT__peg_._2174).
- H2O [cytosol] + ATP [cytosol] + Choline sulfate [extracellular] -> ADP [cytosol] + Phosphate [cytosol] + H+ [cytosol] + Choline sulfate [cytosol]. Choline ABC transport, encoded by 1582__SBML_DOTcSBML_DOT__peg_._75.
- H2O [cytosol] + ATP [cytosol] + Zn2+ [extracellular] -> ADP [cytosol] + Phosphate [cytosol] + Zn2+ [cytosol] + H+ [cytosol]. zinc transport via ABC system (EC 3.A.1.15.-, 7.2.2.s), encoded by 1582__SBML_DOTcSBML_DOT__peg_._257.
- H2O [cytosol] + ATP [cytosol] + Choline [extracellular] -> ADP [cytosol] + Phosphate [cytosol] + H+ [cytosol] + Choline [cytosol]. choline transport via ABC system, encoded by 1582__SBML_DOTcSBML_DOT__peg_._75.
- H2O [cytosol] + ATP [cytosol] + ala-L-asp-L [extracellular] -> ADP [cytosol] + Phosphate [cytosol] + H+ [cytosol] + ala-L-asp-L [cytosol]. oligopeptide-transporting ATPase (EC 3.6.3.23, 3.A.1.5.-), encoded by (1582__SBML_DOTcSBML_DOT__peg_._1620 or 1582__SBML_DOTcSBML_DOT__peg_._1895 or 1582__SBML_DOTcSBML_DOT__peg_._195 or 1582__SBML_DOTcSBML_DOT__peg_._2025) or (1582__SBML_DOTcSBML_DOT__peg_._1618 or 1582__SBML_DOTcSBML_DOT__peg_._1898 or 1582__SBML_DOTcSBML_DOT__peg_._2027) or (1582__SBML_DOTcSBML_DOT__peg_._1621 or 1582__SBML_DOTcSBML_DOT__peg_._1896 or 1582__SBML_DOTcSBML_DOT__peg_._2026) or (1582__SBML_DOTcSBML_DOT__peg_._1236 or 1582__SBML_DOTcSBML_DOT__peg_._1617 or 1582__SBML_DOTcSBML_DOT__peg_._182 or 1582__SBML_DOTcSBML_DOT__peg_._2029 or 1582__SBML_DOTcSBML_DOT__peg_._2938 or 1582__SBML_DOTcSBML_DOT__peg_._331).
- H+ [extracellular] + Melibiose [extracellular] <-> H+ [cytosol] + Melibiose [cytosol]. melibiose transport in via symport, encoded by 1582__SBML_DOTcSBML_DOT__peg_._1836.
- H2O [cytosol] + ATP [cytosol] + ethanesulfonate [extracellular] -> ADP [cytosol] + Phosphate [cytosol] + H+ [cytosol] + ethanesulfonate [cytosol]. ethanesulfonate transport via ABC system, encoded by 1582__SBML_DOTcSBML_DOT__peg_._2454.
- H2O [cytosol] + ATP [cytosol] + Taurine [extracellular] -> ADP [cytosol] + Phosphate [cytosol] + H+ [cytosol] + Taurine [cytosol]. ATP phosphohydrolase (taurine-importing) (EC 3.6.3.36, 3.A.1.17.-), encoded by 1582__SBML_DOTcSBML_DOT__peg_._2454.
- H+ [extracellular] + 2-keto-3-deoxygluconate [extracellular] <-> H+ [cytosol] + 2-keto-3-deoxygluconate [cytosol]. 2-dehydro-3-deoxy-D-gluconate transport via proton symport, reversible, encoded by 1582__SBML_DOTcSBML_DOT__peg_._2798.
- H2O [cytosol] + ATP [cytosol] + Gly-Phe [extracellular] -> ADP [cytosol] + Phosphate [cytosol] + H+ [cytosol] + Gly-Phe [cytosol]. Gly-Phe ABC transporters (EC 3.A.1.5.-), encoded by (1582__SBML_DOTcSBML_DOT__peg_._1620 or 1582__SBML_DOTcSBML_DOT__peg_._1895 or 1582__SBML_DOTcSBML_DOT__peg_._195 or 1582__SBML_DOTcSBML_DOT__peg_._2025) or (1582__SBML_DOTcSBML_DOT__peg_._1618 or 1582__SBML_DOTcSBML_DOT__peg_._1898 or 1582__SBML_DOTcSBML_DOT__peg_._2027) or (1582__SBML_DOTcSBML_DOT__peg_._1621 or 1582__SBML_DOTcSBML_DOT__peg_._1896 or 1582__SBML_DOTcSBML_DOT__peg_._2026) or (1582__SBML_DOTcSBML_DOT__peg_._1236 or 1582__SBML_DOTcSBML_DOT__peg_._1617 or 1582__SBML_DOTcSBML_DOT__peg_._182 or 1582__SBML_DOTcSBML_DOT__peg_._2029 or 1582__SBML_DOTcSBML_DOT__peg_._2938 or 1582__SBML_DOTcSBML_DOT__peg_._331).
- H+ [extracellular] + D-Serine [extracellular] <-> H+ [cytosol] + D-Serine [cytosol]. D-serine transport via proton symport (EC 2.A.3.1.-), encoded by 1582__SBML_DOTcSBML_DOT__peg_._998.
- L-Serine [extracellular] + H+ [extracellular] <-> L-Serine [cytosol] + H+ [cytosol]. SERt2 (EC 2.A.42.-.-), encoded by 1582__SBML_DOTcSBML_DOT__peg_._998.
- H+ [extracellular] + Xylose [extracellular] <-> H+ [cytosol] + Xylose [cytosol]. D-xylose transport in via proton symport, encoded by 1582__SBML_DOTcSBML_DOT__peg_._509.
- H2O [cytosol] + ATP [cytosol] + D-Methionine [extracellular] -> ADP [cytosol] + Phosphate [cytosol] + H+ [cytosol] + D-Methionine [cytosol]. D-methionine transport via ABC system (EC 7.4.2.j), encoded by (1582__SBML_DOTcSBML_DOT__peg_._1207 or 1582__SBML_DOTcSBML_DOT__peg_._1208 or 1582__SBML_DOTcSBML_DOT__peg_._3047 or 1582__SBML_DOTcSBML_DOT__peg_._470) and 1582__SBML_DOTcSBML_DOT__peg_._1210.
- H2O [cytosol] + ATP [cytosol] + Butyro-betaine [extracellular] -> ADP [cytosol] + Phosphate [cytosol] + H+ [cytosol] + Butyro-betaine [cytosol]. Butyro-betaine ABC transport, encoded by (1582__SBML_DOTcSBML_DOT__peg_._2118 or 1582__SBML_DOTcSBML_DOT__peg_._2655) and (1582__SBML_DOTcSBML_DOT__peg_._2119 or 1582__SBML_DOTcSBML_DOT__peg_._2655) and (1582__SBML_DOTcSBML_DOT__peg_._2120 or 1582__SBML_DOTcSBML_DOT__peg_._2654).
- H2O [cytosol] + ATP [cytosol] + Gly-Cys [extracellular] -> ADP [cytosol] + Phosphate [cytosol] + H+ [cytosol] + Gly-Cys [cytosol]. Gly-Cys ABC transporters (EC 3.A.1.5.-), encoded by (1582__SBML_DOTcSBML_DOT__peg_._1620 or 1582__SBML_DOTcSBML_DOT__peg_._1895 or 1582__SBML_DOTcSBML_DOT__peg_._195 or 1582__SBML_DOTcSBML_DOT__peg_._2025) or (1582__SBML_DOTcSBML_DOT__peg_._1618 or 1582__SBML_DOTcSBML_DOT__peg_._1898 or 1582__SBML_DOTcSBML_DOT__peg_._2027) or (1582__SBML_DOTcSBML_DOT__peg_._1621 or 1582__SBML_DOTcSBML_DOT__peg_._1896 or 1582__SBML_DOTcSBML_DOT__peg_._2026) or (1582__SBML_DOTcSBML_DOT__peg_._1236 or 1582__SBML_DOTcSBML_DOT__peg_._1617 or 1582__SBML_DOTcSBML_DOT__peg_._182 or 1582__SBML_DOTcSBML_DOT__peg_._2029 or 1582__SBML_DOTcSBML_DOT__peg_._2938 or 1582__SBML_DOTcSBML_DOT__peg_._331).
- H+ [extracellular] + XAN [extracellular] <-> H+ [cytosol] + XAN [cytosol]. Xanthine ion-coupled transport (EC 2.A.40.-.-), encoded by 1582__SBML_DOTcSBML_DOT__peg_._1099.
- H2O [cytosol] + ATP [cytosol] + Gly-Gln [extracellular] -> ADP [cytosol] + Phosphate [cytosol] + H+ [cytosol] + Gly-Gln [cytosol]. oligopeptide-transporting ATPase (EC 3.6.3.23, 3.A.1.5.-), encoded by (1582__SBML_DOTcSBML_DOT__peg_._1620 or 1582__SBML_DOTcSBML_DOT__peg_._1895 or 1582__SBML_DOTcSBML_DOT__peg_._195 or 1582__SBML_DOTcSBML_DOT__peg_._2025) or (1582__SBML_DOTcSBML_DOT__peg_._1618 or 1582__SBML_DOTcSBML_DOT__peg_._1898 or 1582__SBML_DOTcSBML_DOT__peg_._2027) or (1582__SBML_DOTcSBML_DOT__peg_._1621 or 1582__SBML_DOTcSBML_DOT__peg_._1896 or 1582__SBML_DOTcSBML_DOT__peg_._2026) or (1582__SBML_DOTcSBML_DOT__peg_._1236 or 1582__SBML_DOTcSBML_DOT__peg_._1617 or 1582__SBML_DOTcSBML_DOT__peg_._182 or 1582__SBML_DOTcSBML_DOT__peg_._2029 or 1582__SBML_DOTcSBML_DOT__peg_._2938 or 1582__SBML_DOTcSBML_DOT__peg_._331).